AGORA2 Staphylococcus aureus subsp aureus VRS3a: genome-scale metabolic model of Staphylococcus aureus subsp aureus VRS3a (version 2.01)
AGORA2 reconstructs the metabolism of human-associated microbes: drafts from KBase/ModelSEED refined with the DEMETER pipeline (Heinken et al. 2023, PMID 36658342).

The model has 1388 reactions, 1158 metabolites and 832 genes. Metabolites by compartment: cytosol 999, extracellular space 159.

Subsystems (reactions, genes):
- Transport, extracellular: 180, 145
- Exchange/demand reaction: 176, 114
- Glycerophospholipid metabolism: 160, 22
- Fatty acid synthesis: 124, 11
- Cell wall biosynthesis: 74, 33
- Nucleotide interconversion: 67, 30
- Valine, leucine, and isoleucine metabolism: 33, 26
- Glycolysis/gluconeogenesis: 33, 32
- Ubiquinone and other terpenoid-quinone biosynthesis: 24, 11
- Arginine and proline metabolism: 24, 26
- Folate metabolism: 24, 18
- Pyrimidine synthesis: 23, 14
- Pyruvate metabolism: 22, 27
- Glycine, serine, alanine, and threonine metabolism: 22, 23
- Citric acid cycle: 21, 21
- Pentose phosphate pathway: 20, 19
- Methionine and cysteine metabolism: 19, 20
- Peptide metabolism: 18, 3
- Histidine metabolism: 17, 16
- Vitamin B2 metabolism: 14, 12
- Aminosugar metabolism: 13, 16
- Reactions with no subsystem: 13, 19
- Thiamine metabolism: 12, 9
- Vitamin B12 metabolism: 11, 3
- CoA synthesis: 11, 10
- Purine synthesis: 11, 11
- Phenylalanine metabolism: 11, 13
- Purine catabolism: 10, 9
- Heme synthesis: 10, 10
- Pyrimidine catabolism: 10, 4
- NAD metabolism: 10, 8
- Galactose metabolism: 9, 8
- Tryptophan metabolism: 9, 14
- Fatty acid oxidation: 9, 8
- Lysine metabolism: 8, 8
- Alanine and aspartate metabolism: 8, 10
- Terpenoid backbone biosynthesis: 8, 5
- Glutamate metabolism: 7, 8
- Fructose and mannose metabolism: 7, 7
- Glyoxylate and dicarboxylate metabolism: 7, 9
- Glutathione metabolism: 6, 4
- Urea cycle: 6, 7
- Cholesterol metabolism: 6, 5
- Propanoate metabolism: 5, 7
- Butanoate metabolism: 5, 5
- Squalene and cholesterol synthesis: 5, 6
- Starch and sucrose metabolism: 5, 4
- Unassigned: 5, 4
- Beta-alanine metabolism: 4, 3
- Drug metabolism: 4, 3
- Nucleotide salvage pathway: 4, 4
- Biotin metabolism: 4, 5
- Pentose and glucuronate interconversions: 3, 3
- Tetrahydrobiopterin metabolism: 3, 2
- Naphthalene degradation: 3, 1
- Inositol phosphate metabolism: 3, 1
- Tyrosine metabolism: 3, 6
- ROS detoxification: 3, 8
- Polycyclic aromatic hydrocarbon degradation: 2, 1
- Vitamin B6 metabolism: 2, 3
- Aminobenzoate degradation: 2, 2
- Methane metabolism: 2, 2
- Oxidative phosphorylation: 2, 5
- tRNA Charging: 2, 2
- Nitrogen metabolism: 2, 1
- Sulfur metabolism: 2, 4
- Benzoate degradation: 1, 1
- Miscellaneous: 1, 0
- Selenoamino acid metabolism: 1, 1
- Biosynthesis of siderophore group nonribosomal peptides: 1, 1
- Lipoate metabolism: 1, 2
- Others: 1, 1